One subsystem of iJR904_aer_gmm_omni (jarlemag/Metabolic-network-analysis), a genome-scale metabolic model of an organism or community that the file does not name: 79 reactions.
The model file names no subsystems; reactions are grouped by the subsystem or pathway that their identifiers have in BiGG, VMH, KEGG or MetaCyc, so a group may be only a fragment of its pathway.

1. ABUTt2
   4-Aminobutanoate [extracellular space] + H+ [extracellular space] → 4-Aminobutanoate [cytosol] + H+ [cytosol]

2. Acetoacetate transport via proton symport
   Acetoacetate [extracellular space] + H+ [extracellular space] ⇌ Acetoacetate [cytosol] + H+ [cytosol]

3. Acetaldehyde reversible transport
   Acetaldehyde [extracellular space] ⇌ Acetaldehyde [cytosol]

4. N-acetyl-D-mannosamine transport via PTS
   Phosphoenolpyruvate [cytosol] + N-Acetyl-D-mannosamine [extracellular space] → N-Acetyl-D-mannosamine 6-phosphate [cytosol] + Pyruvate [cytosol]

5. PYRt2r
   H+ [extracellular space] + Pyruvate [extracellular space] ⇌ H+ [cytosol] + Pyruvate [cytosol]

6. N-acetylneuraminate proton symport
   N-Acetylneuraminate [extracellular space] + H+ [extracellular space] → N-Acetylneuraminate [cytosol] + H+ [cytosol]

7. Acetate reversible transport via proton symport
   Acetate [extracellular space] + H+ [extracellular space] ⇌ Acetate [cytosol] + H+ [cytosol]

8. ADEt2r
   Adenine [extracellular space] + H+ [extracellular space] ⇌ Adenine [cytosol] + H+ [cytosol]

9. 2 oxoglutarate reversible transport via symport
   2-Oxoglutarate [extracellular space] + H+ [extracellular space] ⇌ 2-Oxoglutarate [cytosol] + H+ [cytosol]

10. L alanine reversible transport via proton symport
   ala-L(e) [extracellular space] + H+ [extracellular space] ⇌ ala-L(c) [cytosol] + H+ [cytosol]

11. ASPt2
   asp-L(e) [extracellular space] + H+ [extracellular space] → asp-L(c) [cytosol] + H+ [cytosol]

12. Aspartate transport via proton symport (2 H)
   asp-L(e) [extracellular space] + 2 H+ [extracellular space] → asp-L(c) [cytosol] + 2 H+ [cytosol]

13. L-asparate transport via proton symport (3 H)
   asp-L(e) [extracellular space] + 3 H+ [extracellular space] → asp-L(c) [cytosol] + 3 H+ [cytosol]

14. Butyrate transport via proton symport, reversible
   Butyrate (n-C4:0) [extracellular space] + H+ [extracellular space] ⇌ Butyrate (n-C4:0) [cytosol] + H+ [cytosol]

15. Lysine/Cadaverine antiporter
   1,5-Diaminopentane [cytosol] + H+ [extracellular space] + lys-L(e) [extracellular space] → H+ [cytosol] + lys-L(c) [cytosol] + 1,5-Diaminopentane [extracellular space]

16. L lysine reversible transport via proton symport
   H+ [extracellular space] + lys-L(e) [extracellular space] ⇌ H+ [cytosol] + lys-L(c) [cytosol]

17. Cob(1)alamin transport via ABC system, EC 3.6.3.33
   ATP C10H12N5O13P3 [cytosol] + H2O [cytosol] + Cob(I)alamin [extracellular space] → ADP C10H12N5O10P2 [cytosol] + Cob(I)alamin [cytosol] + H+ [cytosol] + Phosphate [cytosol]

18. CHLt2r
   Choline C5H14NO [extracellular space] + H+ [extracellular space] ⇌ Choline C5H14NO [cytosol] + H+ [cytosol]

19. CO2 transporter via diffusion
   CO2 [extracellular space] ⇌ CO2 [cytosol]

20. Carnitine/butyrobetaine antiporter
   Gamma-butyrobetaine [cytosol] + L-Carnitine [extracellular space] → L-Carnitine [cytosol] + Gamma-butyrobetaine [extracellular space]

21. CYTDt2r
   Cytidine [extracellular space] + H+ [extracellular space] ⇌ Cytidine [cytosol] + H+ [cytosol]

22. Deoxyadenosine transport in via proton symport
   dad-2(e) [extracellular space] + H+ [extracellular space] → dad-2(c) [cytosol] + H+ [cytosol]

23. M-diaminopimelic acid ABC transport
   ATP C10H12N5O13P3 [cytosol] + H2O [cytosol] + Meso-2,6-Diaminoheptanedioate [extracellular space] → Meso-2,6-Diaminoheptanedioate [cytosol] + ADP C10H12N5O10P2 [cytosol] + H+ [cytosol] + Phosphate [cytosol]

24. Deoxycytidine transport in via proton symport
   Deoxycytidine [extracellular space] + H+ [extracellular space] → Deoxycytidine [cytosol] + H+ [cytosol]

25. Deoxyguanosine transport in via proton symport
   Deoxyguanosine [extracellular space] + H+ [extracellular space] → Deoxyguanosine [cytosol] + H+ [cytosol]

26. Deoxyinosine transport in via proton symport
   Deoxyinosine [extracellular space] + H+ [extracellular space] → Deoxyinosine [cytosol] + H+ [cytosol]

27. DSERt2r
   H+ [extracellular space] + ser-D(e) [extracellular space] ⇌ H+ [cytosol] + ser-D(c) [cytosol]

28. Deoxyuridine transport in via proton symport
   Deoxyuridine [extracellular space] + H+ [extracellular space] → Deoxyuridine [cytosol] + H+ [cytosol]

29. Ethanol reversible transport via proton symport
   Ethanol [extracellular space] + H+ [extracellular space] ⇌ Ethanol [cytosol] + H+ [cytosol]

30. Formate transport via diffusion
   Formate [extracellular space] ⇌ Formate [cytosol]

31. Fructose transport via PEP:Pyr PTS (f6p generating)
   Phosphoenolpyruvate [cytosol] + D-Fructose [extracellular space] → D-Fructose 6-phosphate [cytosol] + Pyruvate [cytosol]

32. Fucose 1-phosphate transport via phosphate antiport
   2 Phosphate [cytosol] + fuc1p-L(e) [extracellular space] → fuc1p-L(c) [cytosol] + 2 Phosphate [extracellular space]

33. L-fucose transport via proton symport
   fuc-L(e) [extracellular space] + H+ [extracellular space] ⇌ fuc-L(c) [cytosol] + H+ [cytosol]

34. Fumarate transport via proton symport (2 H)
   Fumarate [extracellular space] + 2 H+ [extracellular space] → Fumarate [cytosol] + 2 H+ [cytosol]

35. Fumarate transport via proton symport (3 H)
   Fumarate [extracellular space] + 3 H+ [extracellular space] → Fumarate [cytosol] + 3 H+ [cytosol]

36. D-glucose transport in via proton symport
   glc-D(e) [extracellular space] + H+ [extracellular space] → glc-D(c) [cytosol] + H+ [cytosol]

37. Glyceraldehyde facilitated diffusion
   D-Glyceraldehyde [extracellular space] ⇌ D-Glyceraldehyde [cytosol]

38. Glycolate transport via proton symport, reversible
   Glycolate C2H3O3 [extracellular space] + H+ [extracellular space] ⇌ Glycolate C2H3O3 [cytosol] + H+ [cytosol]

39. Glycerol transport via channel
   Glycerol [cytosol] ⇌ Glycerol [extracellular space]

40. Glycine reversible transport via proton symport
   Glycine [extracellular space] + H+ [extracellular space] ⇌ Glycine [cytosol] + H+ [cytosol]

41. Guanosine transport in via proton symport
   Guanosine [extracellular space] + H+ [extracellular space] → Guanosine [cytosol] + H+ [cytosol]

42. Guanine transport
   Guanine [extracellular space] ⇌ Guanine [cytosol]

43. GUAt2
   Guanine [extracellular space] + H+ [extracellular space] → Guanine [cytosol] + H+ [cytosol]

44. H2O transport via diffusion
   H2O [extracellular space] ⇌ H2O [cytosol]

45. Hypoxanthine transport
   Hypoxanthine [extracellular space] ⇌ Hypoxanthine [cytosol]

46. L-idonate transport via proton symport, reversible, EC 3.6.3
   H+ [extracellular space] + idon-L(e) [extracellular space] ⇌ H+ [cytosol] + idon-L(c) [cytosol]

47. Indole transport via proton symport, reversible
   H+ [extracellular space] + Indole [extracellular space] ⇌ H+ [cytosol] + Indole [cytosol]

48. Potassium reversible transport  via proton symport
   H+ [extracellular space] + Potassium [extracellular space] ⇌ H+ [cytosol] + Potassium [cytosol]

49. Lactose transport via proton symport
   H+ [extracellular space] + Lactose C12H22O11 [extracellular space] ⇌ H+ [cytosol] + Lactose C12H22O11 [cytosol]

50. Maltopentaose transport via ABC system
   ATP C10H12N5O13P3 [cytosol] + H2O [cytosol] + Maltopentaose [extracellular space] → ADP C10H12N5O10P2 [cytosol] + H+ [cytosol] + Maltopentaose [cytosol] + Phosphate [cytosol]

51. Maltotetraose transport via ABC system, EC 3.6.3
   ATP C10H12N5O13P3 [cytosol] + H2O [cytosol] + Maltotetraose [extracellular space] → ADP C10H12N5O10P2 [cytosol] + H+ [cytosol] + Maltotetraose [cytosol] + Phosphate [cytosol]

52. Malate transport via proton symport (2 H)
   2 H+ [extracellular space] + mal-L(e) [extracellular space] → 2 H+ [cytosol] + mal-L(c) [cytosol]

53. Malate transport via proton symport (3 H)
   3 H+ [extracellular space] + mal-L(e) [extracellular space] → 3 H+ [cytosol] + mal-L(c) [cytosol]

54. Mannose-6-phosphate transport via phosphate antiport
   2 Phosphate [cytosol] + D-Mannose 6-phosphate [extracellular space] → D-Mannose 6-phosphate [cytosol] + 2 Phosphate [extracellular space]

55. Melibiose transport in via symport
   H+ [extracellular space] + Melibiose C12H22O11 [extracellular space] → H+ [cytosol] + Melibiose C12H22O11 [cytosol]

56. NACUP
   Nicotinate [extracellular space] → Nicotinate [cytosol]

57. Sodium proton antiporter  HNA is 11
   Sodium [cytosol] + H+ [extracellular space] ⇌ H+ [cytosol] + Sodium [extracellular space]

58. Ammonia reversible transport
   Ammonium [extracellular space] ⇌ Ammonium [cytosol]

59. NMN permease
   NMN C11H14N2O8P [extracellular space] → NMN C11H14N2O8P [cytosol]

60. NMN transport via NMN glycohydrolase, EC 3.2.2.14
   H2O [cytosol] + NMN C11H14N2O8P [extracellular space] → H+ [cytosol] + Nicotinamide [cytosol] + Alpha-D-Ribose 5-phosphate [cytosol]

61. O2 transport  diffusion
   O2 [extracellular space] ⇌ O2 [cytosol]

62. Phosphate reversible transport via symport
   H+ [extracellular space] + Phosphate [extracellular space] ⇌ H+ [cytosol] + Phosphate [cytosol]

63. Pantothenate sodium symporter
   Sodium [extracellular space] + (R)-Pantothenate [extracellular space] → Sodium [cytosol] + (R)-Pantothenate [cytosol]

64. L proline reversible transport via proton symport
   H+ [extracellular space] + pro-L(e) [extracellular space] ⇌ H+ [cytosol] + pro-L(c) [cytosol]

65. Na+/Proline-L symporter
   Sodium [extracellular space] + pro-L(e) [extracellular space] → Sodium [cytosol] + pro-L(c) [cytosol]

66. Putrescine/ornithine antiporter
   Ornithine [cytosol] + Putrescine [extracellular space] ⇌ Putrescine [cytosol] + Ornithine [extracellular space]

67. PTRCt2r
   H+ [extracellular space] + Putrescine [extracellular space] ⇌ H+ [cytosol] + Putrescine [cytosol]

68. L-serine via sodium symport
   Sodium [extracellular space] + ser-L(e) [extracellular space] → Sodium [cytosol] + ser-L(c) [cytosol]

69. THMDt2r
   H+ [extracellular space] + Thymidine C10H14N2O5 [extracellular space] ⇌ H+ [cytosol] + Thymidine C10H14N2O5 [cytosol]

70. L-threonine  via sodium symport
   Sodium [extracellular space] + thr-L(e) [extracellular space] → Sodium [cytosol] + thr-L(c) [cytosol]

71. URAt2r
   H+ [extracellular space] + Uracil [extracellular space] ⇌ H+ [cytosol] + Uracil [cytosol]

72. Urea transport via facilitate diffusion
   Urea CH4N2O [extracellular space] ⇌ Urea CH4N2O [cytosol]

73. Uridine transport in via proton symport
   H+ [extracellular space] + Uridine [extracellular space] → H+ [cytosol] + Uridine [cytosol]

74. URIt2r
   H+ [extracellular space] + Uridine [extracellular space] ⇌ H+ [cytosol] + Uridine [cytosol]

75. Xanthine reversible transport
   Xanthine [extracellular space] ⇌ Xanthine [cytosol]

76. XTSNt2r
   H+ [extracellular space] + Xanthosine [extracellular space] ⇌ H+ [cytosol] + Xanthosine [cytosol]

77. Citrate transport via succinate antiport
   Succinate [cytosol] + Citrate [extracellular space] → Citrate [cytosol] + Succinate [extracellular space]

78. Succinate transport via proton symport (2 H)
   2 H+ [extracellular space] + Succinate [extracellular space] → 2 H+ [cytosol] + Succinate [cytosol]

79. Succintate transport via proton symport (3 H)
   3 H+ [extracellular space] + Succinate [extracellular space] → 3 H+ [cytosol] + Succinate [cytosol]

Subsystem: Transport, extracellular